AGORA 1.03 Olsenella uli DSM 7084: Terpenoid backbone biosynthesis
Organism: Olsenella uli DSM 7084
14 reactions and 8 genes.

1. 1-deoxy-D-xylulose 5-phosphate synthase, EC 2.2.1.7
   Glyceraldehyde 3-phosphate + H+ + pyruvate -> CO2 + 1-deoxy-D-xylulose 5-phosphate  (cytosol)
   Genes: 633147.4.peg.807

2. 1-deoxy-D-xylulose reductoisomerase, reversible
   1-deoxy-D-xylulose 5-phosphate + H+ + NADPH <-> 2-C-methyl-D-erythritol 4-phosphate + NADP+  (cytosol)
   Genes: g.2670.peg.1626

3. 2-C-methyl-D-erythritol 4-phosphate cytidylyltransferase, EC 2.7.7.60
   2-C-methyl-D-erythritol 4-phosphate + CTP + H+ -> 4-(cytidine 5-diphospho)-2-C-methyl-D-erythritol + Diphosphate  (cytosol)
   Genes: g.2670.peg.325

4. 4-(cytidine 5-diphospho)-2-C-methyl-D-erythritol kinase, EC 2.7.1.148
   4-(cytidine 5-diphospho)-2-C-methyl-D-erythritol + ATP -> 2-phospho-4-(cytidine 5-diphospho)-2-C-methyl-D-erythritol + ADP + H+  (cytosol)
   Genes: g.2670.peg.54

5. 2-C-methyl-D-erythritol 2,4-cyclodiphosphate synthase, EC 4.6.1.12
   2-phospho-4-(cytidine 5-diphospho)-2-C-methyl-D-erythritol -> 2-C-methyl-D-erythritol 2,4-cyclodiphosphate + CMP  (cytosol)
   Genes: g.2670.peg.191

6. 2C-methyl-D-erythritol 2,4 cyclodiphosphate dehydratase
   2-C-methyl-D-erythritol 2,4-cyclodiphosphate + NADH -> 1-hydroxy-2-methyl-2-(E)-butenyl 4-diphosphate + H2O + NAD+  (cytosol)
   Genes: g.2670.peg.1612

7. 1-hydroxy-2-methyl-2-(E)-butenyl 4-diphosphate reductase (dmpp), EC 1.17.1.2
   1-hydroxy-2-methyl-2-(E)-butenyl 4-diphosphate + H+ + NADH -> Dimethylallyl diphosphate + H2O + NAD+  (cytosol)
   Genes: g.2670.peg.1705

8. 4-hydroxy-3-methylbut-2-enyl diphosphate reductase (NADP), reversible
   1-hydroxy-2-methyl-2-(E)-butenyl 4-diphosphate + H+ + NADPH <-> Dimethylallyl diphosphate + H2O + NADP+  (cytosol)
   Genes: g.2670.peg.1705

9. 1-hydroxy-2-methyl-2-(E)-butenyl 4-diphosphate reductase (ipdp), EC 1.17.1.2
   1-hydroxy-2-methyl-2-(E)-butenyl 4-diphosphate + H+ + NADH -> H2O + Isopentenyl diphosphate + NAD+  (cytosol)
   Genes: g.2670.peg.1705

10. geranylgeranyltranstransferase, EC 2.5.1.81
   2-trans,6-trans,10-trans-geranylgeranyl diphosphate(3-) + Isopentenyl diphosphate -> all-trans-Pentaprenyl diphosphate + Diphosphate  (cytosol)
   Genes: g.2670.peg.442

11. trans-pentaprenyltranstransferase, EC 2.5.1.-
   Isopentenyl diphosphate + all-trans-Pentaprenyl diphosphate -> all-trans-Hexaprenyl diphosphate + Diphosphate  (cytosol)
   Genes: g.2670.peg.442

12. trans-hexaprenyltranstransferase, EC 2.5.1.-
   all-trans-Hexaprenyl diphosphate + Isopentenyl diphosphate -> all-trans-Heptaprenyl diphosphate + Diphosphate  (cytosol)
   Genes: g.2670.peg.442

13. all-trans-Heptaprenyltransferase
   all-trans-Heptaprenyl diphosphate + Isopentenyl diphosphate -> all-trans-Octaprenyl diphosphate + Diphosphate  (cytosol)
   Genes: g.2670.peg.442

14. isopentenyl-diphosphateNAD(P)+ oxidoreductase
   1-hydroxy-2-methyl-2-(E)-butenyl 4-diphosphate + H+ + NADPH -> H2O + Isopentenyl diphosphate + NADP+  (cytosol)
   Genes: g.2670.peg.1705